lys_ana (SBRG/MetPath): Glycine and Serine Metabolism
Organism: Escherichia coli str. K-12 substr. MG1655
14 reactions and 15 genes.

- Nicotinamide adenine dinucleotide phosphate + D-Serine <-> 2-Aminomalonate semialdehyde + H+ + Nicotinamide adenine dinucleotide phosphate - reduced in the cytosol. D-serine dehydrogenase, encoded by ydfG.
- Nicotinamide adenine dinucleotide phosphate + L-Serine <-> 2-Aminomalonate semialdehyde + H+ + Nicotinamide adenine dinucleotide phosphate - reduced in the cytosol. L-serine dehydrogenase (EC 1.1.1.276), encoded by ydfG.
- ATP + (R)-Glycerate -> D-Glycerate 2-phosphate + ADP + H+ in the cytosol. Glycerate kinase (EC 2.7.1.165, 2.7.1.31), encoded by garK.
- N-Methyltryptophan + H2O + O2 -> Formaldehyde + Hydrogen peroxide + L-Tryptophan in the cytosol. N-methyltryptophan oxidase (EC 1.5.3.2), encoded by solA.
- 3-Phospho-D-glycerate + Nicotinamide adenine dinucleotide -> 3-Phosphohydroxypyruvate + H+ + Nicotinamide adenine dinucleotide - reduced in the cytosol. Phosphoglycerate dehydrogenase (EC 1.1.1.95), encoded by serA.
- 3-Phosphohydroxypyruvate + L-Glutamate -> 2-Oxoglutarate + O-Phospho-L-serine in the cytosol. Phosphoserine transaminase (EC 2.6.1.52), encoded by serC.
- H2O + O-Phospho-L-serine -> Phosphate + L-Serine in the cytosol. Phosphoserine phosphatase (L-serine) (EC 3.1.3.3), encoded by serB.
- L-Serine + 5,6,7,8-Tetrahydrofolate <-> Glycine + H2O + 5,10-Methylenetetrahydrofolate in the cytosol. Glycine hydroxymethyltransferase, reversible (EC 2.1.2.1), encoded by glyA.
- Acetyl-CoA + Glycine <-> L-2-Amino-3-oxobutanoate + Coenzyme A in the cytosol. Glycine C-acetyltransferase (EC 2.3.1.29, 2.3.1.37), encoded by kbl.
- L-Serine -> Ammonium + Pyruvate in the cytosol. L-serine deaminase (EC 4.3.1.15, 4.3.1.17, 4.3.1.19), encoded by tdcG or sdaA or sdaB or tnaA.
- H2O + O-Phospho-L-serine -> Phosphate + L-Serine in the periplasm. Phospho-L-serine phosphatase (periplasmic) (EC 3.1.3.3), encoded by aphA.
- H2O + O2 + Sarcosine -> Formaldehyde + Glycine + Hydrogen peroxide in the cytosol. Sarcosine oxidase (EC 1.5.3.1), encoded by solA.
- D-Serine -> Ammonium + Pyruvate in the cytosol. D-serine deaminase (EC 4.3.1.18), encoded by dsdA.
- Nicotinamide adenine dinucleotide + L-Threonine -> L-2-Amino-3-oxobutanoate + H+ + Nicotinamide adenine dinucleotide - reduced in the cytosol. L-threonine dehydrogenase (EC 1.1.1.103), encoded by tdh.